# Metabolic pathways - Poecilia mexicana (shortfin molly) (part 3 of 14)
KEGG pathway pmei01100
Organism: Poecilia mexicana (shortfin molly) (Eukaryotes > Animals > Fishes > other Teleostei)
The steps and any description are KEGG's general ones. This genome's genes are matched to them by orthology.

[N-glycan biosynthesis, complex type (module M00075, complete in this genome)]
1) (GlcNAc)3 (Man)5 (Asn)1 <=> (GlcNAc)3 (Man)3 (Asn)1. G00013 + 2 H2O <=> G00014 + 2 alpha-D-Mannose (R05984, EC 3.2.1.114). Catalysed by alpha-mannosidase II: man2a1 (106909111), man2a2 (106927549).
2) (GlcNAc)3 (Man)3 (Asn)1 <=> (GlcNAc)4 (Man)3 (Asn)1. UDP-N-acetyl-D-glucosamine + G00014 <=> UDP + G00015 (R05985, EC 2.4.1.143). Catalysed by alpha-1,6-mannosyl-glycoprotein beta-1,2-N-acetylglucosaminyltransferase: 106907813, mgat2 (106916351).
3) (GlcNAc)4 (Man)3 (Asn)1 <=> (GlcNAc)5 (Man)3 (Asn)1. UDP-N-acetyl-D-glucosamine + G00015 <=> UDP + G00019 (R05986, EC 2.4.1.144). Catalysed by beta-1,4-mannosyl-glycoprotein beta-1,4-N-acetylglucosaminyltransferase: mgat3b (106923902).
4) From the product of step 2: (GlcNAc)4 (Man)3 (Asn)1 <=> (GlcNAc)5 (Man)3 (Asn)1. UDP-N-acetyl-D-glucosamine + G00015 <=> UDP + G00020 (R05987, EC 2.4.1.145). Catalysed by alpha-1,3-mannosylglycoprotein beta-1,4-N-acetylglucosaminyltransferase A/B: mgat4b (106907122), 106912437, mgat4a (106928899).
5) (GlcNAc)5 (Man)3 (Asn)1 <=> (GlcNAc)6 (Man)3 (Asn)1. UDP-N-acetyl-D-glucosamine + G00020 <=> UDP + G00021 (R05991, EC 2.4.1.155). Catalysed by alpha-1,3(6)-mannosylglycoprotein beta-1,6-N-acetyl-glucosaminyltransferase: 106903323, mgat5 (106914659).
6) (GlcNAc)6 (Man)3 (Asn)1 <=> (GlcNAc)7 (Man)3 (Asn)1. UDP-N-acetyl-D-glucosamine + G00021 <=> UDP + G00022 (R05992, EC 2.4.1.201). Catalysed by alpha-1,3-mannosylglycoprotein beta-1,4-N-acetylglucosaminyltransferase C: 106920731, mgat4c (106930831), 106932588.
7) From the product of step 2: (GlcNAc)4 (Man)3 (Asn)1 <=> Core fucose. GDP-L-fucose + G00015 <=> GDP + Core fucose (R05988, EC 2.4.1.68). Catalysed by glycoprotein 6-alpha-L-fucosyltransferase: fut8 (106926831), fut8b (106931553).
8) Core fucose <=> (Gal)2 (GlcNAc)4 (LFuc)1 (Man)3 (Asn)1. 2 UDP-D-galactose + Core fucose <=> 2 UDP + G00017 (R05989, EC 2.4.1.38). Catalysed by beta-1,4-galactosyltransferase 1: 106910870, 106910871, 106914697, b4galt1l (106922898), 106933219; beta-1,4-galactosyltransferase 2: b4galt2 (106903670); beta-1,4-galactosyltransferase 3: 106921200, b4galt3 (106931699).
9) (Gal)2 (GlcNAc)4 (LFuc)1 (Man)3 (Asn)1 <=> DS 3. 2 CMP-N-acetylneuraminate + G00017 <=> 2 CMP + DS 3 (R05990, EC 2.4.3.1). Catalysed by beta-galactoside alpha-2,6-sialyltransferase (sialyltransferase 1): st6gal1 (106906094).

[Adenine ribonucleotide degradation, AMP => Urate (module M00958, complete in this genome)]
1) AMP <=> IMP. AMP + H2O <=> IMP + Ammonia (R00181, EC 3.5.4.6). Catalysed by AMP deaminase: ampd1 (106908221), ampd2b (106918513), ampd3b (106920729), ampd3a (106923851), 106928190.
2) IMP <=> Inosine. IMP + H2O <=> Inosine + Orthophosphate (R01126, EC 3.1.3.5). Catalysed by 5'-nucleotidase: nt5c2b (106903502), 106908501, nt5c1bb (106911326), 106913894, nt5c2a (106916525), nt5c1aa (106924614), nt5c2l1 (106927962), nt5m (106932507); 5'-nucleotidase: nt5e (106906140).
3) From the substrate of step 1: AMP <=> Adenosine. AMP + H2O <=> Adenosine + Orthophosphate (R00183, EC 3.1.3.5). Catalysed by 5'-nucleotidase: nt5c2b, 106908501, nt5c1bb, 106913894, nt5c2a, nt5c1aa, nt5c2l1, nt5m; 5'-nucleotidase: nt5e.
4) Adenosine <=> Inosine. Adenosine + H2O <=> Inosine + Ammonia (R01560, EC 3.5.4.4). Catalysed by adenosine deaminase: ada (106934194); purine-nucleoside/S-methyl-5'-thioadenosine phosphorylase / adenosine deaminase: lacc1; adenosine deaminase CECR1: ada2b (106914457), ada2a (106926155).
5) Inosine <=> Hypoxanthine. Inosine + Orthophosphate <=> Hypoxanthine + alpha-D-Ribose 1-phosphate (R01863, EC 2.4.2.1). Catalysed by purine-nucleoside phosphorylase: pnp5a (106910169), 106911969, pnp6 (106926064), pnp4a (106928623), 106931213, pnp4b (106932700); purine-nucleoside/S-methyl-5'-thioadenosine phosphorylase / adenosine deaminase: lacc1.
6) Hypoxanthine <=> Xanthine. Hypoxanthine + NAD+ + H2O <=> Xanthine + NADH + H+ (R01768, EC 1.17.1.4). Catalysed by xanthine dehydrogenase/oxidase: xdh (106910105). Alternatively: Hypoxanthine + Oxygen + H2O <=> Xanthine + Hydrogen peroxide (R01769, EC 1.17.3.2). Catalysed by xanthine dehydrogenase/oxidase: xdh.
7) Xanthine <=> Urate. Xanthine + NAD+ + H2O <=> Urate + NADH + H+ (R02103, EC 1.17.1.4). Catalysed by xanthine dehydrogenase/oxidase: xdh. Alternatively: Xanthine + H2O + Oxygen <=> Urate + Hydrogen peroxide (R02107, EC 1.17.3.2). Catalysed by xanthine dehydrogenase/oxidase: xdh.

[Deoxyribonucleotide biosynthesis, ADP/GDP/CDP/UDP => dATP/dGTP/dCTP/dUTP (module M00053, complete in this genome)]
1) ADP <=> dADP. dADP + Thioredoxin disulfide + H2O <=> Thioredoxin + ADP (R02017, EC 1.17.4.1). Catalysed by ribonucleoside-diphosphate reductase subunit M1: 106920178, 106922180; ribonucleoside-diphosphate reductase subunit M2: rrm2b (106914452), rrm2 (106925336).
2) dADP <=> dATP. ATP + dADP <=> ADP + dATP (R01137, EC 2.7.4.6). Catalysed by nucleoside-diphosphate kinase: nme3 (106907055), nme7 (106914739), 106918744, nme6 (106920018), 106927218, nme4 (106931198), nme3 (106934113); adenylate/nucleoside-diphosphate kinase: ak9 (106933838).
3) New starting compound: GDP <=> dGDP. dGDP + Thioredoxin disulfide + H2O <=> GDP + Thioredoxin (R02019, EC 1.17.4.1). Catalysed by ribonucleoside-diphosphate reductase subunit M1: 106920178, 106922180; ribonucleoside-diphosphate reductase subunit M2: rrm2b, rrm2.
4) dGDP <=> dGTP. ATP + dGDP <=> ADP + dGTP (R01857, EC 2.7.4.6). Catalysed by nucleoside-diphosphate kinase: nme3, nme7, 106918744, nme6, 106927218, nme4; adenylate/nucleoside-diphosphate kinase: ak9.
5) New starting compound: CDP <=> dCDP. dCDP + Thioredoxin disulfide + H2O <=> Thioredoxin + CDP (R02024, EC 1.17.4.1). Catalysed by ribonucleoside-diphosphate reductase subunit M1: 106920178, 106922180; ribonucleoside-diphosphate reductase subunit M2: rrm2b, rrm2.
6) dCDP <=> dCTP. ATP + dCDP <=> ADP + dCTP (R02326, EC 2.7.4.6). Catalysed by nucleoside-diphosphate kinase: nme3, nme7, 106918744, nme6, 106927218, nme4; adenylate/nucleoside-diphosphate kinase: ak9.
7) New starting compound: UDP <=> dUDP. dUDP + Thioredoxin disulfide + H2O <=> Thioredoxin + UDP (R02018, EC 1.17.4.1). Catalysed by ribonucleoside-diphosphate reductase subunit M1: 106920178, 106922180; ribonucleoside-diphosphate reductase subunit M2: rrm2b, rrm2.
8) dUDP <=> dUTP. ATP + dUDP <=> ADP + dUTP (R02331, EC 2.7.4.6). Catalysed by nucleoside-diphosphate kinase: nme3, nme7, 106918744, nme6, 106927218, nme4; adenylate/nucleoside-diphosphate kinase: ak9.

[Glucuronate pathway (uronate pathway) (module M00014, complete in this genome)]
1) UDP-glucose <=> UDP-glucuronate. UDP-glucose + H2O + 2 NAD+ <=> UDP-glucuronate + 2 NADH + 2 H+ (R00286, EC 1.1.1.22). Catalysed by UDPglucose 6-dehydrogenase: ugdh (106914224).
2) UDP-glucuronate <=> beta-D-Glucuronoside. UDP-glucuronate + ROH <=> UDP + beta-D-Glucuronoside (R01383, EC 2.4.1.17). Catalysed by glucuronosyltransferase: 106904862, 106915931, 106915932, 106922147, 106922148, 106922669, 106922670, ugt2b3 (106922672), 106929663, 106931022, 106931023, 106931024, 106932353, 106932645, 106933535.
3) beta-D-Glucuronoside <=> D-Glucuronate. H2O + beta-D-Glucuronoside <=> D-Glucuronate + Alcohol (R01478, EC 3.2.1.31). Catalysed by beta-glucuronidase: gusb (106911592); klotho: kl (106922221).
4) D-Glucuronate <=> L-Gulonate. L-Gulonate + NADP+ <=> D-Glucuronate + NADPH + H+ (R01481, EC 1.1.1.2). Catalysed by alcohol dehydrogenase (NADP+): akr1a1b (106909878), akr1a1a (106920921).
5) L-Gulonate <=> 3-Dehydro-L-gulonate. L-Gulonate + NAD+ <=> 3-Dehydro-L-gulonate + NADH + H+ (R02640, EC 1.1.1.45). Catalysed by L-gulonate 3-dehydrogenase: cryl1 (106903604).
6) 3-Dehydro-L-gulonate <=> L-Xylulose. Reaction R01905. No gene is listed for this step.
7) L-Xylulose <=> Xylitol. Xylitol + NADP+ <=> L-Xylulose + NADPH + H+ (R01904, EC 1.1.1.10). Catalysed by L-xylulose reductase: dcxr (106904796).
8) Xylitol <=> D-Xylulose. Xylitol + NAD+ <=> D-Xylulose + NADH + H+ (R01896, EC 1.1.1.14). Catalysed by L-iditol 2-dehydrogenase: sord (106903942).
9) D-Xylulose <=> D-Xylulose 5-phosphate. ATP + D-Xylulose <=> ADP + D-Xylulose 5-phosphate (R01639, EC 2.7.1.17). Catalysed by xylulokinase: xylb (106908189).

[Heparan sulfate degradation (module M00078, complete in this genome)]
1) Heparan sulfate <=> (GlcA)2 (GlcN)1 (GlcNAc)1 (LIdoA)1 (S)4. Heparan sulfate + H2O <=> Heparan sulfate + G13034 (R07811, EC 3.2.1.166, 3.2.1.-). Catalysed by heparanase: hpse (106904036); heparanase 2: hpse2 (106916427).
2) (GlcA)2 (GlcN)1 (GlcNAc)1 (LIdoA)1 (S)4 <=> (GlcA)2 (GlcN)1 (GlcNAc)1 (LIdoA)1 (S)3. G13034 + H2O <=> G13035 + Sulfate (R07812, EC 3.1.6.13). Catalysed by iduronate 2-sulfatase: ids (106928927).
3) (GlcA)2 (GlcN)1 (GlcNAc)1 (LIdoA)1 (S)3 <=> (GlcA)2 (GlcN)1 (GlcNAc)1 (S)3. G13035 + H2O <=> G13036 + L-Iduronic acid (R07813, EC 3.2.1.76). Catalysed by L-iduronidase: idua (106929226).
4) (GlcA)2 (GlcN)1 (GlcNAc)1 (S)3 <=> (GlcA)2 (GlcN)1 (GlcNAc)1 (S)2. G13036 + H2O <=> G13037 + Sulfate (R07814, EC 3.10.1.1). Catalysed by N-sulfoglucosamine sulfohydrolase: sgsh (106917554).
5) (GlcA)2 (GlcN)1 (GlcNAc)1 (S)2 <=> (GlcA)2 (GlcNAc)2 (S)2. Acetyl-CoA + G13037 <=> CoA + G13038 (R07815, EC 2.3.1.78). Catalysed by heparan-alpha-glucosaminide N-acetyltransferase: 106909852, hgsnat (106916247).
6) (GlcA)2 (GlcNAc)2 (S)2 <=> (GlcA)2 (GlcNAc)1 (S)2. G13038 + H2O <=> G13039 + N-Acetyl-D-glucosamine (R07816, EC 3.2.1.50). Catalysed by alpha-N-acetylglucosaminidase: naglu (106927212).
7) (GlcA)2 (GlcNAc)1 (S)2 <=> (GlcA)2 (GlcNAc)1 (S)1. Reaction R07817. No gene is listed for this step.
8) (GlcA)2 (GlcNAc)1 (S)1 <=> (GlcA)1 (GlcNAc)1 (S)1. G13040 + H2O <=> G09660 + D-Glucuronate (R07818, EC 3.2.1.31). Catalysed by beta-glucuronidase: gusb.
9) (GlcA)1 (GlcNAc)1 (S)1 <=> (GlcA)1 (GlcNAc)1. G09660 + H2O <=> G02632 + Sulfate (R07819, EC 3.1.6.14). Catalysed by N-acetylglucosamine-6-sulfatase: gnsb (106915156), gnsa (106926916).

[beta-Oxidation, peroxisome, VLCFA (module M00861, complete in this genome)]
1) (6Z,9Z,12Z,15Z,18Z,21Z)-Tetracosahexaenoyl-CoA => (2E,6Z,9Z,12Z,15Z,18Z,21Z)-Tetracosaheptaenoyl-CoA. (6Z,9Z,12Z,15Z,18Z,21Z)-Tetracosahexaenoyl-CoA + Oxygen <=> (2E,6Z,9Z,12Z,15Z,18Z,21Z)-Tetracosaheptaenoyl-CoA + Hydrogen peroxide (R07934, EC 1.3.3.6). Catalysed by acyl-CoA oxidase: acox3, acox1.
2) (2E,6Z,9Z,12Z,15Z,18Z,21Z)-Tetracosaheptaenoyl-CoA => (3R,6Z,9Z,12Z,15Z,18Z,21Z)-3-Hydroxytetracosahexaenoyl-CoA. (3R,6Z,9Z,12Z,15Z,18Z,21Z)-3-Hydroxytetracosahexaenoyl-CoA <=> (2E,6Z,9Z,12Z,15Z,18Z,21Z)-Tetracosaheptaenoyl-CoA + H2O (R07935, EC 4.2.1.119). Catalysed by (3R)-3-hydroxyacyl-CoA dehydrogenase / 3a,7a,12a-trihydroxy-5b-cholest-24-enoyl-CoA hydratase / enoyl-CoA hydratase 2: hsd17b4 (106923064).
3) (3R,6Z,9Z,12Z,15Z,18Z,21Z)-3-Hydroxytetracosahexaenoyl-CoA => (6Z,9Z,12Z,15Z,18Z,21Z)-3-Oxotetracosahexaenoyl-CoA. (3R,6Z,9Z,12Z,15Z,18Z,21Z)-3-Hydroxytetracosahexaenoyl-CoA + NAD+ <=> (6Z,9Z,12Z,15Z,18Z,21Z)-3-Oxotetracosahexaenoyl-CoA + NADH + H+ (R07936, EC 1.1.1.-). Catalysed by (3R)-3-hydroxyacyl-CoA dehydrogenase / 3a,7a,12a-trihydroxy-5b-cholest-24-enoyl-CoA hydratase / enoyl-CoA hydratase 2: hsd17b4.
4) (6Z,9Z,12Z,15Z,18Z,21Z)-3-Oxotetracosahexaenoyl-CoA => (4Z,7Z,10Z,13Z,16Z,19Z)-Docosahexaenoyl-CoA. (4Z,7Z,10Z,13Z,16Z,19Z)-Docosahexaenoyl-CoA + Acetyl-CoA <=> CoA + (6Z,9Z,12Z,15Z,18Z,21Z)-3-Oxotetracosahexaenoyl-CoA (R07937, EC 2.3.1.16, 2.3.1.176). Catalysed by acetyl-CoA acyltransferase 1: acaa1; sterol carrier protein 2: scp2a (106930838).
5) New starting compound: (6Z,9Z,12Z,15Z,18Z)-Tetracosapentaenoyl-CoA => (2E,6Z,9Z,12Z,15Z,18Z)-Tetracosahexaenoyl-CoA. (6Z,9Z,12Z,15Z,18Z)-Tetracosapentaenoyl-CoA + Oxygen <=> (2E,6Z,9Z,12Z,15Z,18Z)-Tetracosahexaenoyl-CoA + Hydrogen peroxide (R07950, EC 1.3.3.6). Catalysed by acyl-CoA oxidase: acox3, acox1.
6) (2E,6Z,9Z,12Z,15Z,18Z)-Tetracosahexaenoyl-CoA => (3R,6Z,9Z,12Z,15Z,18Z)-3-Hydroxytetracosapentaenoyl-CoA. (3R,6Z,9Z,12Z,15Z,18Z)-3-Hydroxytetracosapentaenoyl-CoA <=> (2E,6Z,9Z,12Z,15Z,18Z)-Tetracosahexaenoyl-CoA + H2O (R07951, EC 4.2.1.119). Catalysed by (3R)-3-hydroxyacyl-CoA dehydrogenase / 3a,7a,12a-trihydroxy-5b-cholest-24-enoyl-CoA hydratase / enoyl-CoA hydratase 2: hsd17b4.
7) (3R,6Z,9Z,12Z,15Z,18Z)-3-Hydroxytetracosapentaenoyl-CoA => (6Z,9Z,12Z,15Z,18Z)-3-Oxotetracosapentaenoyl-CoA. (3R,6Z,9Z,12Z,15Z,18Z)-3-Hydroxytetracosapentaenoyl-CoA + NAD+ <=> (6Z,9Z,12Z,15Z,18Z)-3-Oxotetracosapentaenoyl-CoA + NADH + H+ (R07952, EC 1.1.1.-). Catalysed by (3R)-3-hydroxyacyl-CoA dehydrogenase / 3a,7a,12a-trihydroxy-5b-cholest-24-enoyl-CoA hydratase / enoyl-CoA hydratase 2: hsd17b4.
8) (6Z,9Z,12Z,15Z,18Z)-3-Oxotetracosapentaenoyl-CoA => (4Z,7Z,10Z,13Z,16Z)-Docosapentaenoyl-CoA. (4Z,7Z,10Z,13Z,16Z)-Docosapentaenoyl-CoA + Acetyl-CoA <=> CoA + (6Z,9Z,12Z,15Z,18Z)-3-Oxotetracosapentaenoyl-CoA (R07953, EC 2.3.1.16, 2.3.1.176). Catalysed by acetyl-CoA acyltransferase 1: acaa1; sterol carrier protein 2: scp2a.

[Heme biosynthesis, animals and fungi, glycine => heme (module M00868, complete in this genome)]
1) Glycine <=> 5-Aminolevulinate. Succinyl-CoA + Glycine <=> 5-Aminolevulinate + CoA + CO2 (R00830, EC 2.3.1.37). Catalysed by 5-aminolevulinate synthase: alas1 (106908800), alas2 (106921697).
2) 5-Aminolevulinate <=> Porphobilinogen. 2 5-Aminolevulinate <=> Porphobilinogen + 2 H2O (R00036, EC 4.2.1.24). Catalysed by porphobilinogen synthase: alad (106920580).
3) Porphobilinogen <=> Hydroxymethylbilane. 4 Porphobilinogen + H2O <=> Hydroxymethylbilane + 4 Ammonia (R00084, EC 2.5.1.61). Catalysed by hydroxymethylbilane synthase: hmbs (106906211).
4) Hydroxymethylbilane <=> Uroporphyrinogen III. Hydroxymethylbilane <=> Uroporphyrinogen III + H2O (R03165, EC 4.2.1.75). Catalysed by uroporphyrinogen-III synthase: 106912157, uros (106912315), 106912389.
5) Uroporphyrinogen III <=> Coproporphyrinogen III. Uroporphyrinogen III <=> Coproporphyrinogen III + 4 CO2 (R03197, EC 4.1.1.37). Catalysed by uroporphyrinogen decarboxylase: urod (106925321).
6) Coproporphyrinogen III <=> Protoporphyrinogen IX. Coproporphyrinogen III + Oxygen <=> Protoporphyrinogen IX + 2 CO2 + 2 H2O (R03220, EC 1.3.3.3). Catalysed by coproporphyrinogen III oxidase: 106926279, 106926281.
7) Protoporphyrinogen IX <=> Protoporphyrin. Protoporphyrinogen IX + 3 Oxygen <=> Protoporphyrin + 3 Hydrogen peroxide (R03222, EC 1.3.3.4). Catalysed by protoporphyrinogen/coproporphyrinogen III oxidase: ppox (106907066).
8) Protoporphyrin <=> Heme. Protoporphyrin + Fe2+ <=> Heme + 2 H+ (R00310, EC 4.98.1.1). Catalysed by protoporphyrin/coproporphyrin ferrochelatase: fech (106905705).

[NAD biosynthesis, tryptophan => quinolinate => NAD (module M00912, complete in this genome)]
1) L-Tryptophan <=> L-Formylkynurenine. L-Tryptophan + Oxygen <=> L-Formylkynurenine (R00678, EC 1.13.11.11, 1.13.11.52). Catalysed by tryptophan 2,3-dioxygenase: tdo2a (106929538); indoleamine 2,3-dioxygenase: 106914144, ido1 (106932858).
2) L-Formylkynurenine <=> L-Kynurenine. L-Formylkynurenine + H2O <=> Formate + L-Kynurenine (R01959, EC 3.5.1.9). Catalysed by arylformamidase: afmid (106917536).
3) L-Kynurenine <=> 3-Hydroxy-L-kynurenine. L-Kynurenine + Oxygen + NADPH + H+ <=> 3-Hydroxy-L-kynurenine + NADP+ + H2O (R01960, EC 1.14.13.9). Catalysed by kynurenine 3-monooxygenase: kmo (106911852).
4) 3-Hydroxy-L-kynurenine <=> 3-Hydroxyanthranilate. 3-Hydroxy-L-kynurenine + H2O <=> 3-Hydroxyanthranilate + L-Alanine (R02668, EC 3.7.1.3). Catalysed by kynureninase: kynu (106906676).
5) 3-Hydroxyanthranilate <=> 2-Amino-3-carboxymuconate semialdehyde. 3-Hydroxyanthranilate + Oxygen <=> 2-Amino-3-carboxymuconate semialdehyde (R02665, EC 1.13.11.6). Catalysed by 3-hydroxyanthranilate 3,4-dioxygenase: haao (106930300).
6) 2-Amino-3-carboxymuconate semialdehyde <=> Quinolinate. Quinolinate + H2O <=> 2-Amino-3-carboxymuconate semialdehyde (R04293). Non-enzymatic.
7) Quinolinate <=> Nicotinate D-ribonucleotide. Nicotinate D-ribonucleotide + Diphosphate + CO2 <=> Quinolinate + 5-Phospho-alpha-D-ribose 1-diphosphate (R03348, EC 2.4.2.19). Catalysed by nicotinate-nucleotide pyrophosphorylase (carboxylating): qprt (106921803).
8) Nicotinate D-ribonucleotide <=> Deamino-NAD+. ATP + Nicotinate D-ribonucleotide <=> Diphosphate + Deamino-NAD+ (R03005, EC 2.7.7.1, 2.7.7.18). Catalysed by nicotinamide mononucleotide adenylyltransferase: nmnat2 (106921421), nmnat1 (106931265), nmnat3 (106934091).
9) Deamino-NAD+ <=> NAD+. ATP + Deamino-NAD+ + L-Glutamine + H2O <=> AMP + Diphosphate + NAD+ + L-Glutamate (R00257, EC 6.3.5.1). Catalysed by NAD+ synthase (glutamine-hydrolysing): nadsyn1 (106911875).

[Ubiquinone biosynthesis, eukaryotes, 4-hydroxybenzoate + polyprenyl-PP => ubiquinone (module M00128, complete in this genome)]
1) 4-Hydroxybenzoate + all-trans-Polyprenyl diphosphate <=> 4-Hydroxy-3-polyprenylbenzoate. all-trans-Polyprenyl diphosphate + 4-Hydroxybenzoate <=> 4-Hydroxy-3-polyprenylbenzoate + Diphosphate (R05000, EC 2.5.1.39). Catalysed by 4-hydroxybenzoate polyprenyltransferase: coq2 (106903751).
2) 4-Hydroxy-3-polyprenylbenzoate <=> 3,4-Dihydroxy-5-polyprenylbenzoate. 4-Hydroxy-3-polyprenylbenzoate + 2 Reduced [2Fe-2S] ferredoxin + Oxygen + 2 H+ <=> 3,4-Dihydroxy-5-polyprenylbenzoate + 2 Oxidized [2Fe-2S] ferredoxin + H2O (R08770, EC 1.14.15.45). Catalysed by 4-hydroxy-3-polyprenylbenzoate 5-hydroxylase / 2-methoxy-6-polyprenylphenol 4-hydroxylase: coq6 (106932880).
3) 3,4-Dihydroxy-5-polyprenylbenzoate <=> 3-Methoxy-4-hydroxy-5-polyprenylbenzoate. 3,4-Dihydroxy-5-polyprenylbenzoate + S-Adenosyl-L-methionine <=> 3-Methoxy-4-hydroxy-5-polyprenylbenzoate + S-Adenosyl-L-homocysteine (R08771, EC 2.1.1.114). Catalysed by polyprenyldihydroxybenzoate methyltransferase / 3-demethylubiquinol 3-O-methyltransferase: coq3 (106914342).
4) 3-Methoxy-4-hydroxy-5-polyprenylbenzoate <=> 2-Polyprenyl-6-methoxyphenol. 3-Methoxy-4-hydroxy-5-polyprenylbenzoate <=> 2-Polyprenyl-6-methoxyphenol + CO2 (R08772, EC 4.1.1.130). Catalysed by 4-hydroxy-3-methoxy-5-polyprenylbenzoate decarboxylase: coq4 (106917429).
5) 2-Polyprenyl-6-methoxyphenol <=> 2-Methoxy-6-all-trans-polyprenyl-1,4-benzoquinol. 2-Polyprenyl-6-methoxyphenol + 2 Reduced [2Fe-2S] ferredoxin + Oxygen + 2 H+ <=> 2-Methoxy-6-all-trans-polyprenyl-1,4-benzoquinol + 2 Oxidized [2Fe-2S] ferredoxin + H2O (R13426, EC 1.14.15.46). Catalysed by 4-hydroxy-3-polyprenylbenzoate 5-hydroxylase / 2-methoxy-6-polyprenylphenol 4-hydroxylase: coq6.
6) 2-Methoxy-6-all-trans-polyprenyl-1,4-benzoquinol <=> 5-Methoxy-2-methyl-3-(all-trans-polyprenyl)benzene-1,4-diol. S-Adenosyl-L-methionine + 2-Methoxy-6-all-trans-polyprenyl-1,4-benzoquinol <=> S-Adenosyl-L-homocysteine + 5-Methoxy-2-methyl-3-(all-trans-polyprenyl)benzene-1,4-diol (R09737, EC 2.1.1.201). Catalysed by 2-methoxy-6-polyprenyl-1,4-benzoquinol methylase: coq5 (106905685).
7) 5-Methoxy-2-methyl-3-(all-trans-polyprenyl)benzene-1,4-diol => 2-Polyprenyl-3-methyl-6-methoxy-1,4-benzoquinone. Reaction R13456. No gene is listed for this step.
8) 2-Polyprenyl-3-methyl-6-methoxy-1,4-benzoquinone <=> 2-Polyprenyl-3-methyl-5-hydroxy-6-methoxy-1,4-benzoquinone. 2-Polyprenyl-3-methyl-6-methoxy-1,4-benzoquinone + NADH + Oxygen <=> 2-Polyprenyl-3-methyl-5-hydroxy-6-methoxy-1,4-benzoquinone + NAD+ + H2O (R13408, EC 1.14.13.253). Catalysed by 3-demethoxyubiquinone 3-hydroxylase (NADH): coq7 (106926716).
9) 2-Polyprenyl-3-methyl-5-hydroxy-6-methoxy-1,4-benzoquinone <=> Ubiquinone. 2-Polyprenyl-3-methyl-5-hydroxy-6-methoxy-1,4-benzoquinone + S-Adenosyl-L-methionine <=> Ubiquinone + S-Adenosyl-L-homocysteine (R08781, EC 2.1.1.64). Catalysed by polyprenyldihydroxybenzoate methyltransferase / 3-demethylubiquinol 3-O-methyltransferase: coq3.

[Tryptophan metabolism, tryptophan => kynurenine => 2-aminomuconate (module M00038, complete in this genome)]
1) L-Tryptophan <=> L-Formylkynurenine. Reaction R00678 (tdo2a, 106914144, ido1), as in step 1 of module M00912.
2) L-Formylkynurenine <=> L-Kynurenine. Reaction R01959 (afmid), as in step 2 of module M00912.
3) L-Kynurenine <=> 3-Hydroxy-L-kynurenine. Reaction R01960 (kmo), as in step 3 of module M00912.
4) 3-Hydroxy-L-kynurenine <=> 3-Hydroxyanthranilate. Reaction R02668 (kynu), as in step 4 of module M00912.
5) 3-Hydroxyanthranilate <=> 2-Amino-3-carboxymuconate semialdehyde. Reaction R02665 (haao), as in step 5 of module M00912.
6) 2-Amino-3-carboxymuconate semialdehyde <=> 2-Aminomuconate semialdehyde. 2-Amino-3-carboxymuconate semialdehyde <=> 2-Aminomuconate semialdehyde + CO2 (R04323, EC 4.1.1.45). Catalysed by aminocarboxymuconate-semialdehyde decarboxylase: acmsd (106903320).
7) 2-Aminomuconate semialdehyde <=> 2-Aminomuconate. 2-Aminomuconate semialdehyde + NAD+ + H2O <=> 2-Aminomuconate + H+ + NADH (R03889, EC 1.2.1.32). Catalysed by aminomuconate-semialdehyde dehydrogenase: aldh8a1 (106922258).

[C5 isoprenoid biosynthesis, mevalonate pathway (module M00095, complete in this genome)]
1) Acetyl-CoA <=> Acetoacetyl-CoA. Reaction R00238 (acat2, acat1, acaa2, hadhb, acaa1), as in step 28 of module M00087.
2) Acetoacetyl-CoA + Acetyl-CoA <=> (S)-3-Hydroxy-3-methylglutaryl-CoA. (S)-3-Hydroxy-3-methylglutaryl-CoA + CoA <=> Acetyl-CoA + H2O + Acetoacetyl-CoA (R01978, EC 2.3.3.10). Catalysed by hydroxymethylglutaryl-CoA synthase: hmgcs1 (106929961).
3) (S)-3-Hydroxy-3-methylglutaryl-CoA <=> (R)-Mevalonate. (R)-Mevalonate + CoA + 2 NADP+ <=> (S)-3-Hydroxy-3-methylglutaryl-CoA + 2 NADPH + 2 H+ (R02082, EC 1.1.1.34). Catalysed by hydroxymethylglutaryl-CoA reductase (NADPH): 106910235, 106912233, 106928741.
4) (R)-Mevalonate <=> (R)-5-Phosphomevalonate. ATP + (R)-Mevalonate <=> ADP + (R)-5-Phosphomevalonate (R02245, EC 2.7.1.36). Catalysed by mevalonate kinase: mvk (106918418).
5) (R)-5-Phosphomevalonate <=> (R)-5-Diphosphomevalonate. ATP + (R)-5-Phosphomevalonate <=> ADP + (R)-5-Diphosphomevalonate (R03245, EC 2.7.4.2). Catalysed by phosphomevalonate kinase: pmvk (106932707).
6) (R)-5-Diphosphomevalonate <=> Isopentenyl diphosphate. ATP + (R)-5-Diphosphomevalonate <=> ADP + Orthophosphate + Isopentenyl diphosphate + CO2 (R01121, EC 4.1.1.33). Catalysed by diphosphomevalonate decarboxylase: mvda (106924097).
7) Isopentenyl diphosphate <=> Dimethylallyl diphosphate (R01123, EC 5.3.3.2). Catalysed by isopentenyl-diphosphate Delta-isomerase: idi1 (106914580).

[Purine degradation, xanthine => urea (module M00546, complete in this genome)]
1) Xanthine <=> Urate. Reaction R02103 (xdh), as in step 7 of module M00958. Alternatively: Reaction R02107 (xdh), as in step 7 of module M00958.
2) Urate <=> 5-Hydroxyisourate. Urate + Oxygen + H2O <=> 5-Hydroxyisourate + Hydrogen peroxide (R02106, EC 1.7.3.3). Catalysed by urate oxidase: uox (106923626), 106930008.
3) 5-Hydroxyisourate <=> 5-Hydroxy-2-oxo-4-ureido-2,5-dihydro-1H-imidazole-5-carboxylate. 5-Hydroxyisourate + H2O <=> 5-Hydroxy-2-oxo-4-ureido-2,5-dihydro-1H-imidazole-5-carboxylate (R06601, EC 3.5.2.17). Catalysed by 5-hydroxyisourate hydrolase: 106910855, 106924101, 106924103.
4) 5-Hydroxy-2-oxo-4-ureido-2,5-dihydro-1H-imidazole-5-carboxylate <=> (S)-Allantoin. 5-Hydroxy-2-oxo-4-ureido-2,5-dihydro-1H-imidazole-5-carboxylate <=> (S)-Allantoin + CO2 (R06604, EC 4.1.1.97). Catalysed by 2-oxo-4-hydroxy-4-carboxy-5-ureidoimidazoline decarboxylase: urad (106908997).
5) (S)-Allantoin <=> Allantoate. (S)-Allantoin + H2O <=> Allantoate (R02425, EC 3.5.2.5). Catalysed by allantoinase: 106925046.
6) Allantoate <=> Urea. Allantoate + H2O <=> (S)-Ureidoglycolate + Urea (R02422, EC 3.5.3.4). Catalysed by allantoicase: allc (106925348).

[Steroid hormone biosynthesis, cholesterol => pregnenolone => progesterone (module M00107, complete in this genome)]
1) Cholesterol <=> 20alpha-Hydroxycholesterol. Cholesterol + Oxygen + 2 H+ + 2 Reduced adrenal ferredoxin <=> 20alpha-Hydroxycholesterol + H2O + 2 Oxidized adrenal ferredoxin (R01454, EC 1.14.15.6). Catalysed by cholesterol monooxygenase (side-chain-cleaving): cyp11a1.2 (106927170).
2) 20alpha-Hydroxycholesterol <=> 20alpha,22beta-Dihydroxycholesterol. 20alpha-Hydroxycholesterol + Oxygen + 2 Reduced adrenal ferredoxin + 2 H+ <=> 20alpha,22beta-Dihydroxycholesterol + H2O + 2 Oxidized adrenal ferredoxin (R04854, EC 1.14.15.6). Catalysed by cholesterol monooxygenase (side-chain-cleaving): cyp11a1.2.
3) From the substrate of step 1: Cholesterol <=> 22(R)-Hydroxycholesterol. Cholesterol + Oxygen + 2 Reduced adrenal ferredoxin + 2 H+ <=> 22(R)-Hydroxycholesterol + H2O + 2 Oxidized adrenal ferredoxin (R02723, EC 1.14.15.6). Catalysed by cholesterol monooxygenase (side-chain-cleaving): cyp11a1.2.
4) 22(R)-Hydroxycholesterol <=> 20alpha,22beta-Dihydroxycholesterol. 22(R)-Hydroxycholesterol + Oxygen + 2 Reduced adrenal ferredoxin + 2 H+ <=> 20alpha,22beta-Dihydroxycholesterol + H2O + 2 Oxidized adrenal ferredoxin (R04855, EC 1.14.15.6). Catalysed by cholesterol monooxygenase (side-chain-cleaving): cyp11a1.2.
5) 20alpha,22beta-Dihydroxycholesterol <=> Pregnenolone. 20alpha,22beta-Dihydroxycholesterol + Oxygen + 2 Reduced adrenal ferredoxin + 2 H+ <=> 4-Methylpentanal + Pregnenolone + 2 H2O + 2 Oxidized adrenal ferredoxin (R03933, EC 1.14.15.6). Catalysed by cholesterol monooxygenase (side-chain-cleaving): cyp11a1.2.
6) Pregnenolone <=> Progesterone. Pregnenolone + NAD+ <=> Progesterone + NADH + H+ (R02216, EC 1.1.1.145, 5.3.3.1). Catalysed by 3beta-hydroxy-Delta5-steroid dehydrogenase / steroid Delta-isomerase: hsd3b1 (106917521).

[C19/C18-Steroid hormone biosynthesis, pregnenolone => androstenedione => estrone (module M00110, complete in this genome)]
1) Pregnenolone <=> 17alpha-Hydroxypregnenolone. Pregnenolone + [Reduced NADPH---hemoprotein reductase] + Oxygen <=> 17alpha-Hydroxypregnenolone + [Oxidized NADPH---hemoprotein reductase] + H2O (R03783, EC 1.14.14.19). Catalysed by steroid 17alpha-monooxygenase / 17alpha-hydroxyprogesterone deacetylase: cyp17a1 (106916522), cyp17a2 (106928572).
2) 17alpha-Hydroxypregnenolone <=> Dehydroepiandrosterone. 17alpha-Hydroxypregnenolone + [Reduced NADPH---hemoprotein reductase] + Oxygen <=> Dehydroepiandrosterone + Acetate + [Oxidized NADPH---hemoprotein reductase] + H2O (R08517, EC 1.14.14.32). Catalysed by steroid 17alpha-monooxygenase / 17alpha-hydroxyprogesterone deacetylase: cyp17a1, cyp17a2.
3) Dehydroepiandrosterone <=> Androstenedione. Dehydroepiandrosterone + NAD+ <=> Androstenedione + NADH + H+ (R01837, EC 1.1.1.145, 5.3.3.1). Catalysed by 3beta-hydroxy-Delta5-steroid dehydrogenase / steroid Delta-isomerase: hsd3b1.
4) Androstenedione <=> 19-Hydroxyandrost-4-ene-3,17-dione. Androstenedione + [Reduced NADPH---hemoprotein reductase] + Oxygen <=> 19-Hydroxyandrost-4-ene-3,17-dione + [Oxidized NADPH---hemoprotein reductase] + H2O (R01840, EC 1.14.14.14). Catalysed by aromatase: cyp19a1a (106912224), cyp19a1b (106932411).
5) 19-Hydroxyandrost-4-ene-3,17-dione <=> 19-Oxoandrost-4-ene-3,17-dione. 19-Hydroxyandrost-4-ene-3,17-dione + [Reduced NADPH---hemoprotein reductase] + Oxygen <=> 19-Oxoandrost-4-ene-3,17-dione + [Oxidized NADPH---hemoprotein reductase] + 2 H2O (R04759, EC 1.14.14.14). Catalysed by aromatase: cyp19a1a, cyp19a1b.
6) 19-Oxoandrost-4-ene-3,17-dione <=> Estrone. 19-Oxoandrost-4-ene-3,17-dione + Oxygen + [Reduced NADPH---hemoprotein reductase] <=> Estrone + Formate + [Oxidized NADPH---hemoprotein reductase] + H2O (R02351, EC 1.14.14.14). Catalysed by aromatase: cyp19a1a, cyp19a1b.

[Pyrimidine degradation, uracil => beta-alanine, thymine => 3-aminoisobutanoate (module M00046, complete in this genome)]
1) Uracil <=> 5,6-Dihydrouracil. 5,6-Dihydrouracil + NADP+ <=> Uracil + NADPH + H+ (R00978, EC 1.3.1.2). Catalysed by dihydropyrimidine dehydrogenase (NADP+): dpydb (106917803).
2) 5,6-Dihydrouracil <=> 3-Ureidopropionate. 5,6-Dihydrouracil + H2O <=> 3-Ureidopropionate (R02269, EC 3.5.2.2). Catalysed by dihydropyrimidinase: dpys (106919942).
3) 3-Ureidopropionate <=> beta-Alanine. 3-Ureidopropionate + H2O <=> beta-Alanine + CO2 + Ammonia (R00905, EC 3.5.1.6). Catalysed by beta-ureidopropionase: upb1 (106930510).
4) New starting compound: Thymine <=> (R)-5,6-Dihydrothymine. (R)-5,6-Dihydrothymine + NADP+ <=> Thymine + NADPH + H+ (R01415, EC 1.3.1.2). Catalysed by dihydropyrimidine dehydrogenase (NADP+): dpydb.
5) (R)-5,6-Dihydrothymine <=> (R)-3-Ureidoisobutyrate. (R)-5,6-Dihydrothymine + H2O <=> (R)-3-Ureidoisobutyrate (R03055, EC 3.5.2.2). Catalysed by dihydropyrimidinase: dpys.
6) (R)-3-Ureidoisobutyrate <=> (R)-3-Amino-2-methylpropanoate. (R)-3-Ureidoisobutyrate + H2O <=> (R)-3-Amino-2-methylpropanoate + CO2 + Ammonia (R04666, EC 3.5.1.6). Catalysed by beta-ureidopropionase: upb1.

[Tetrahydrobiopterin biosynthesis, GTP => BH4 (module M00842, complete in this genome)]
1) GTP <=> Formamidopyrimidine nucleoside triphosphate. GTP + H2O <=> Formamidopyrimidine nucleoside triphosphate (R00428, EC 3.5.4.16). Catalysed by GTP cyclohydrolase IA: gch2 (106904253), gch1 (106934146).
2) Formamidopyrimidine nucleoside triphosphate <=> 2,5-Diaminopyrimidine nucleoside triphosphate. Formamidopyrimidine nucleoside triphosphate + H2O <=> 2,5-Diaminopyrimidine nucleoside triphosphate + Formate (R05046, EC 3.5.4.16). Catalysed by GTP cyclohydrolase IA: gch2, gch1.
3) 2,5-Diaminopyrimidine nucleoside triphosphate <=> 2,5-Diamino-6-(5'-triphosphoryl-3',4'-trihydroxy-2'-oxopentyl)-amino-4-oxopyrimidine (R05048, EC 3.5.4.16). Catalysed by GTP cyclohydrolase IA: gch2, gch1.
